Cardiolipin Biosynthesis CL(i-13:0/i-21:0/i-22:0/i-16:0) (SMP0060140, PW061088)

Organism: Homo sapiens
Category: Disease

Summary
Cardiolipin (CL) is an important component of the inner mitochondrial membrane where it constitutes about 20% of the total lipid composition. It is essential for the optimal function of numerous enzymes that are involved in mitochondrial energy metabolism. (Wikipedia) Cardiolipin biosynthesis occurs mainly in the mitochondria, but there also exists an alternative synthesis route for CDP-diacylglycerol that takes place in the endoplasmic reticulum. This second route may supplement this pathway. All membrane-localized enzymes are coloured dark green in the image. First, dihydroxyacetone phosphate (or glycerone phosphate) from glycolysis is used by the cytosolic enzyme glycerol-3-phosphate dehydrogenase [NAD(+)] to synthesize sn-glycerol 3-phosphate. Second, the mitochondrial outer membrane enzyme glycerol-3-phosphate acyltransferase esterifies an acyl-group to the sn-1 position of sn-glycerol 3-phosphate to form 1-acyl-sn-glycerol 3-phosphate (lysophosphatidic acid or LPA). Third, the enzyme 1-acyl-sn-glycerol-3-phosphate acyltransferase converts LPA into phosphatidic acid (PA or 1,2-diacyl-sn-glycerol 3-phosphate) by esterifying an acyl-group to the sn-2 position of the glycerol backbone. PA is then transferred to the inner mitochondrial membrane to continue cardiolipin synthesis. Fourth, magnesium-dependent phosphatidate cytidylyltransferase catalyzes the conversion of PA into CDP-diacylglycerol. Fifth, CDP-diacylglycerol--glycerol-3-phosphate 3-phosphatidyltransferase synthesizes phosphatidylglycerophosphate (PGP). Sixth, phosphatidylglycerophosphatase and protein-tyrosine phosphatase dephosphorylates PGP to form phosphatidylglycerol (PG). Last, cardiolipin synthase catalyzes the synthesis of cardiolipin by transferring a phosphatidyl group from a second CDP-diacylglycerol to PG. It requires a divalent metal cation cofactor. Newly synthesized cardiolipins undergo remodeling, a process carried out by the enzyme tafazzin. A mutated tafazzin gene disrupts this post-synthetic remodeling and causes Barth syndrome (BTHS), an X-linked human disease (PMID: 16973164). BTHS patients seem to lack acyl specificity and consequently, many potential cardiolipin species can exist (PMID: 16226238).

Reactions
1. NADH + Dihydroxyacetone phosphate + Hydrogen Ion => NAD + Glycerol 3-phosphate; enzyme: Glycerol-3-phosphate dehydrogenase [NAD(+)], cytoplasmic (GPD1)
2. Isotridecanoyl-CoA + Glycerol 3-phosphate => Coenzyme A + LPA(i-13:0/0:0); enzyme: Glycerol-3-phosphate acyltransferase 1, mitochondrial (GPAM)
3. LPA(i-13:0/0:0) + Isoheneicosanoyl-CoA => Coenzyme A + PA(i-13:0/i-21:0); enzyme: 1-acyl-sn-glycerol-3-phosphate acyltransferase epsilon (AGPAT5)
4. Cytidine triphosphate + PA(i-13:0/i-21:0) => CDP-DG(i-13:0/i-21:0) + Pyrophosphate; enzyme: Phosphatidate cytidylyltransferase 2 (CDS2); EC 2.7.7.41
5. CDP-DG(i-13:0/i-21:0) + Glycerol 3-phosphate => Cytidine monophosphate + PGP(i-13:0/i-21:0); enzyme: CDP-diacylglycerol--glycerol-3-phosphate 3-phosphatidyltransferase, mitochondrial (PGS1); EC 2.7.8.5
6. PGP(i-13:0/i-21:0) + Water => PG(i-13:0/i-21:0) + Phosphate; enzyme: Phosphatidylglycerophosphatase and protein-tyrosine phosphatase 1 (PTPMT1)
7. CDP-DG(i-22:0/i-16:0) + PG(i-13:0/i-21:0) => CL(i-13:0/i-21:0/i-22:0/i-16:0) + Cytidine monophosphate; enzyme: Cardiolipin synthase (CRLS1)

Linked pathways
Glycolysis via Dihydroxyacetone phosphate

Proteins
Phosphatidate cytidylyltransferase 2 (CDS2, O95674); Cardiolipin synthase (CRLS1, Q9UJA2); CDP-diacylglycerol--glycerol-3-phosphate 3-phosphatidyltransferase, mitochondrial (PGS1, Q32NB8); Glycerol-3-phosphate acyltransferase 1, mitochondrial (GPAM, Q9HCL2); Glycerol-3-phosphate dehydrogenase [NAD(+)], cytoplasmic (GPD1, P21695); Phosphatidylglycerophosphatase and protein-tyrosine phosphatase 1 (PTPMT1, Q8WUK0); 1-acyl-sn-glycerol-3-phosphate acyltransferase epsilon (AGPAT5, Q9NUQ2)

Metabolites
CDP-DG(i-13:0/i-21:0); CDP-DG(i-22:0/i-16:0); CL(i-13:0/i-21:0/i-22:0/i-16:0); Coenzyme A; Cytidine monophosphate; Cytidine triphosphate; Dihydroxyacetone phosphate; Glycerol 3-phosphate; Hydrogen Ion; Isoheneicosanoyl-CoA; Isotridecanoyl-CoA; LPA(i-13:0/0:0); NAD; NADH; PA(i-13:0/i-21:0); PG(i-13:0/i-21:0); PGP(i-13:0/i-21:0); Phosphate; Pyrophosphate; Water

References
PMID 16678169, PMID 21173190, PMID 22409430, PMID 18238778, PMID 16460752, PMID 24549054, PMID 7772607, PMID 14702039, PMID 17974005